pyruvate fermentation to butanol I in an organism or community that the file does not name
Subsystem of filtered-Reactions.tbl (DriesClose/Validation-PaRMMoSaHN), a genome-scale metabolic model of an organism or community that the file does not name. It holds 9 reactions and 8 genes.

reaction | equation | compartment | EC | gene rule | PMID
rxn00536_c0: Ethanol:NADP+ oxidoreductase | NADP + Ethanol ⇌ H+ + NADPH + Acetaldehyde | cytosol | 1.1.1.2 | BPNJPA_10250 | -
rxn00765_c0: Glycerol:NADP+ oxidoreductase | NADP + Glycerol ⇌ H+ + NADPH + D-Glyceraldehyde | cytosol | 1.1.1.2 | BPNJPA_00280 or BPNJPA_09320 or BPNJPA_10250 or BPNJPA_12300 | -
rxn00869_c0: butanal:NAD+ oxidoreductase (CoA-acylating) | NAD + CoA + Butanal ⇌ H+ + NADH + Butyryl-CoA | cytosol | 1.2.1.57 | BPNJPA_00800 | -
rxn00870_c0: butanal:NADP+ oxidoreductase (CoA-acylating) | NADP + CoA + Butanal ⇌ H+ + NADPH + Butyryl-CoA | cytosol | 1.2.1.57 | BPNJPA_00800 | -
rxn01939_c0: indole-3-ethanol:NADP+ oxidoreductase | NADP + Tryptophol ⇌ H+ + NADPH + Indoleacetaldehyde | cytosol | 1.1.1.2 | BPNJPA_10250 | -
rxn03546_c0: 6-Hydroxyhexanoate:NADP+ oxidoreductase | NADP + 6-Hydroxyhexanoate ⇌ H+ + NADPH + 6-Oxohexanoate | cytosol | 1.1.1.2 | BPNJPA_10250 | -
rxn05938_c0: pyruvate ferredoxin oxidoreductase | CO2 + H+ + Acetyl-CoA + 2 Reducedferredoxin ⇌ Pyruvate + CoA + 2 Oxidizedferredoxin | cytosol | 1.2.7.1, 1.2.7.2 | BPNJPA_04440 | -
rxn10951_c0: PDH2 | Pyruvate + 2 H+ + CoA + FMN → CO2 + Acetyl-CoA + FMNH2 | cytosol | 1.2.7.1, 1.2.7.2 | BPNJPA_04440 | -
rxn05940_c0: 2-oxobutanoate:ferredoxin 2-oxidoreductase (CoA-propionylating) | CoA + 2-Oxobutyrate + 2 Oxidizedferredoxin → CO2 + H+ + Propionyl-CoA + 2 Reducedferredoxin | cytosol | 1.2.7.1, 1.2.7.2 | BPNJPA_01530 or BPNJPA_04975 | -